# Fatty acid metabolism - Niabella ginsenosidivorans
KEGG pathway nia01212
Organism: Niabella ginsenosidivorans (Prokaryotes > Bacteria > Bacteroidota > Niabella)
Projected from a reference pathway through KEGG orthologs, so not all of it need apply to this organism.
Class: Pathway map

Fatty acid biosynthesis, elongation (module M00083, complete in this genome)
1) Acetyl-[acyl-carrier protein] + Malonyl-[acyl-carrier protein] => Acetoacetyl-[acp]. Acetyl-[acyl-carrier protein] + Malonyl-[acyl-carrier protein] <=> Acetoacetyl-[acp] + CO2 + Acyl-carrier protein (R04355, EC 2.3.1.179, 2.3.1.41). Catalysed by 3-oxoacyl-[acyl-carrier-protein] synthase I: A8C56_19620, A8C56_19650, A8C56_19680, A8C56_23350; 3-oxoacyl-[acyl-carrier-protein] synthase II: A8C56_00440, A8C56_20085.
2) Acetoacetyl-[acp] => (3R)-3-Hydroxybutanoyl-[acyl-carrier protein]. (3R)-3-Hydroxybutanoyl-[acyl-carrier protein] + NADP+ <=> Acetoacetyl-[acp] + NADPH + H+ (R04533, EC 1.1.1.100). Catalysed by 3-oxoacyl-[acyl-carrier protein] reductase: A8C56_00300, A8C56_00555, A8C56_06505, A8C56_19505, A8C56_21085.
3) (3R)-3-Hydroxybutanoyl-[acyl-carrier protein] => But-2-enoyl-[acyl-carrier protein]. (3R)-3-Hydroxybutanoyl-[acyl-carrier protein] <=> But-2-enoyl-[acyl-carrier protein] + H2O (R04428, EC 4.2.1.59). Catalysed by 3-hydroxyacyl-[acyl-carrier-protein] dehydratase: A8C56_19595; UDP-3-O-[3-hydroxymyristoyl] N-acetylglucosamine deacetylase / 3-hydroxyacyl-[acyl-carrier-protein] dehydratase: A8C56_01310.
4) But-2-enoyl-[acyl-carrier protein] => Butyryl-[acp]. Butyryl-[acp] + NAD+ <=> But-2-enoyl-[acyl-carrier protein] + NADH + H+ (R04429, EC 1.3.1.9). Catalysed by enoyl-[acyl-carrier protein] reductase I: A8C56_09205; enoyl-[acyl-carrier protein] reductase II: A8C56_16375. Alternatively: Butyryl-[acp] + NADP+ <=> But-2-enoyl-[acyl-carrier protein] + NADPH + H+ (R04430, EC 1.3.1.10). Catalysed by enoyl-[acyl-carrier protein] reductase I: A8C56_09205.
5) Butyryl-[acp] + Malonyl-[acyl-carrier protein] => 3-Oxohexanoyl-[acp]. Butyryl-[acp] + Malonyl-[acyl-carrier protein] <=> 3-Oxohexanoyl-[acp] + CO2 + Acyl-carrier protein (R04952, EC 2.3.1.179, 2.3.1.41). Catalysed by 3-oxoacyl-[acyl-carrier-protein] synthase I: A8C56_19620, A8C56_19650, A8C56_19680, A8C56_23350; 3-oxoacyl-[acyl-carrier-protein] synthase II: A8C56_00440, A8C56_20085.
6) 3-Oxohexanoyl-[acp] => (3R)-3-Hydroxyhexanoyl-[acyl-carrier protein]. (3R)-3-Hydroxyhexanoyl-[acyl-carrier protein] + NADP+ <=> 3-Oxohexanoyl-[acp] + NADPH + H+ (R04953, EC 1.1.1.100). Catalysed by 3-oxoacyl-[acyl-carrier protein] reductase: A8C56_00300, A8C56_00555, A8C56_06505, A8C56_19505, A8C56_21085.
7) (3R)-3-Hydroxyhexanoyl-[acyl-carrier protein] => trans-Hex-2-enoyl-[acp]. (3R)-3-Hydroxyhexanoyl-[acyl-carrier protein] <=> trans-Hex-2-enoyl-[acp] + H2O (R04954, EC 4.2.1.59). Catalysed by 3-hydroxyacyl-[acyl-carrier-protein] dehydratase: A8C56_19595; UDP-3-O-[3-hydroxymyristoyl] N-acetylglucosamine deacetylase / 3-hydroxyacyl-[acyl-carrier-protein] dehydratase: A8C56_01310.
8) trans-Hex-2-enoyl-[acp] => Hexanoyl-[acp]. Hexanoyl-[acp] + NAD+ <=> trans-Hex-2-enoyl-[acp] + NADH + H+ (R04955, EC 1.3.1.9). Catalysed by enoyl-[acyl-carrier protein] reductase I: A8C56_09205; enoyl-[acyl-carrier protein] reductase II: A8C56_16375. Alternatively: Hexanoyl-[acp] + NADP+ <=> trans-Hex-2-enoyl-[acp] + NADPH + H+ (R04956, EC 1.3.1.10). Catalysed by enoyl-[acyl-carrier protein] reductase I: A8C56_09205.
9) Hexanoyl-[acp] + Malonyl-[acyl-carrier protein] => 3-Oxooctanoyl-[acp]. Hexanoyl-[acp] + Malonyl-[acyl-carrier protein] <=> 3-Oxooctanoyl-[acp] + CO2 + Acyl-carrier protein (R04957, EC 2.3.1.179, 2.3.1.41). Catalysed by 3-oxoacyl-[acyl-carrier-protein] synthase I: A8C56_19620, A8C56_19650, A8C56_19680, A8C56_23350; 3-oxoacyl-[acyl-carrier-protein] synthase II: A8C56_00440, A8C56_20085.
10) 3-Oxooctanoyl-[acp] => (3R)-3-Hydroxyoctanoyl-[acyl-carrier protein]. (3R)-3-Hydroxyoctanoyl-[acyl-carrier protein] + NADP+ <=> 3-Oxooctanoyl-[acp] + NADPH + H+ (R04536, EC 1.1.1.100). Catalysed by 3-oxoacyl-[acyl-carrier protein] reductase: A8C56_00300, A8C56_00555, A8C56_06505, A8C56_19505, A8C56_21085.
11) (3R)-3-Hydroxyoctanoyl-[acyl-carrier protein] => trans-Oct-2-enoyl-[acp]. (3R)-3-Hydroxyoctanoyl-[acyl-carrier protein] <=> trans-Oct-2-enoyl-[acp] + H2O (R04537, EC 4.2.1.59). Catalysed by 3-hydroxyacyl-[acyl-carrier-protein] dehydratase: A8C56_19595; UDP-3-O-[3-hydroxymyristoyl] N-acetylglucosamine deacetylase / 3-hydroxyacyl-[acyl-carrier-protein] dehydratase: A8C56_01310.
12) trans-Oct-2-enoyl-[acp] => Octanoyl-[acp]. Octanoyl-[acp] + NAD+ <=> trans-Oct-2-enoyl-[acp] + NADH + H+ (R04958, EC 1.3.1.9). Catalysed by enoyl-[acyl-carrier protein] reductase I: A8C56_09205; enoyl-[acyl-carrier protein] reductase II: A8C56_16375. Alternatively: Octanoyl-[acp] + NADP+ <=> trans-Oct-2-enoyl-[acp] + NADPH + H+ (R04959, EC 1.3.1.10). Catalysed by enoyl-[acyl-carrier protein] reductase I: A8C56_09205.
13) Octanoyl-[acp] + Malonyl-[acyl-carrier protein] => 3-Oxodecanoyl-[acp]. Octanoyl-[acp] + Malonyl-[acyl-carrier protein] <=> 3-Oxodecanoyl-[acp] + CO2 + Acyl-carrier protein (R04960, EC 2.3.1.179, 2.3.1.41). Catalysed by 3-oxoacyl-[acyl-carrier-protein] synthase I: A8C56_19620, A8C56_19650, A8C56_19680, A8C56_23350; 3-oxoacyl-[acyl-carrier-protein] synthase II: A8C56_00440, A8C56_20085.
14) 3-Oxodecanoyl-[acp] => (3R)-3-Hydroxydecanoyl-[acyl-carrier protein]. (3R)-3-Hydroxydecanoyl-[acyl-carrier protein] + NADP+ <=> 3-Oxodecanoyl-[acp] + NADPH (R04534, EC 1.1.1.100). Catalysed by 3-oxoacyl-[acyl-carrier protein] reductase: A8C56_00300, A8C56_00555, A8C56_06505, A8C56_19505, A8C56_21085.
15) (3R)-3-Hydroxydecanoyl-[acyl-carrier protein] => trans-Dec-2-enoyl-[acp]. (3R)-3-Hydroxydecanoyl-[acyl-carrier protein] <=> trans-Dec-2-enoyl-[acp] + H2O (R04535, EC 4.2.1.59). Catalysed by 3-hydroxyacyl-[acyl-carrier-protein] dehydratase: A8C56_19595; UDP-3-O-[3-hydroxymyristoyl] N-acetylglucosamine deacetylase / 3-hydroxyacyl-[acyl-carrier-protein] dehydratase: A8C56_01310.
16) trans-Dec-2-enoyl-[acp] => Decanoyl-[acp]. Decanoyl-[acp] + NAD+ <=> trans-Dec-2-enoyl-[acp] + NADH + H+ (R04961, EC 1.3.1.9). Catalysed by enoyl-[acyl-carrier protein] reductase I: A8C56_09205; enoyl-[acyl-carrier protein] reductase II: A8C56_16375. Alternatively: Decanoyl-[acp] + NADP+ <=> trans-Dec-2-enoyl-[acp] + NADPH + H+ (R04962, EC 1.3.1.10). Catalysed by enoyl-[acyl-carrier protein] reductase I: A8C56_09205.
17) Decanoyl-[acp] + Malonyl-[acyl-carrier protein] => 3-Oxododecanoyl-[acp]. Decanoyl-[acp] + Malonyl-[acyl-carrier protein] <=> 3-Oxododecanoyl-[acp] + CO2 + Acyl-carrier protein (R04963, EC 2.3.1.179, 2.3.1.41). Catalysed by 3-oxoacyl-[acyl-carrier-protein] synthase I: A8C56_19620, A8C56_19650, A8C56_19680, A8C56_23350; 3-oxoacyl-[acyl-carrier-protein] synthase II: A8C56_00440, A8C56_20085.
18) 3-Oxododecanoyl-[acp] => (3R)-3-Hydroxydodecanoyl-[acyl-carrier protein]. (3R)-3-Hydroxydodecanoyl-[acyl-carrier protein] + NADP+ <=> 3-Oxododecanoyl-[acp] + NADPH + H+ (R04964, EC 1.1.1.100). Catalysed by 3-oxoacyl-[acyl-carrier protein] reductase: A8C56_00300, A8C56_00555, A8C56_06505, A8C56_19505, A8C56_21085.
19) (3R)-3-Hydroxydodecanoyl-[acyl-carrier protein] => trans-Dodec-2-enoyl-[acp]. (3R)-3-Hydroxydodecanoyl-[acyl-carrier protein] <=> trans-Dodec-2-enoyl-[acp] + H2O (R04965, EC 4.2.1.59). Catalysed by 3-hydroxyacyl-[acyl-carrier-protein] dehydratase: A8C56_19595; UDP-3-O-[3-hydroxymyristoyl] N-acetylglucosamine deacetylase / 3-hydroxyacyl-[acyl-carrier-protein] dehydratase: A8C56_01310.
20) trans-Dodec-2-enoyl-[acp] => Dodecanoyl-[acyl-carrier protein]. Dodecanoyl-[acyl-carrier protein] + NAD+ <=> trans-Dodec-2-enoyl-[acp] + NADH + H+ (R04724, EC 1.3.1.9). Catalysed by enoyl-[acyl-carrier protein] reductase I: A8C56_09205; enoyl-[acyl-carrier protein] reductase II: A8C56_16375. Alternatively: Dodecanoyl-[acyl-carrier protein] + NADP+ <=> trans-Dodec-2-enoyl-[acp] + NADPH + H+ (R04725, EC 1.3.1.10). Catalysed by enoyl-[acyl-carrier protein] reductase I: A8C56_09205.
21) Dodecanoyl-[acyl-carrier protein] + Malonyl-[acyl-carrier protein] => 3-Oxotetradecanoyl-[acp]. Dodecanoyl-[acyl-carrier protein] + Malonyl-[acyl-carrier protein] <=> 3-Oxotetradecanoyl-[acp] + CO2 + Acyl-carrier protein (R04726, EC 2.3.1.179, 2.3.1.41). Catalysed by 3-oxoacyl-[acyl-carrier-protein] synthase I: A8C56_19620, A8C56_19650, A8C56_19680, A8C56_23350; 3-oxoacyl-[acyl-carrier-protein] synthase II: A8C56_00440, A8C56_20085.
22) 3-Oxotetradecanoyl-[acp] => (3R)-3-Hydroxytetradecanoyl-[acyl-carrier protein]. (3R)-3-Hydroxytetradecanoyl-[acyl-carrier protein] + NADP+ <=> 3-Oxotetradecanoyl-[acp] + NADPH + H+ (R04566, EC 1.1.1.100). Catalysed by 3-oxoacyl-[acyl-carrier protein] reductase: A8C56_00300, A8C56_00555, A8C56_06505, A8C56_19505, A8C56_21085.
23) (3R)-3-Hydroxytetradecanoyl-[acyl-carrier protein] => trans-Tetradec-2-enoyl-[acp]. (3R)-3-Hydroxytetradecanoyl-[acyl-carrier protein] <=> trans-Tetradec-2-enoyl-[acp] + H2O (R04568, EC 4.2.1.59). Catalysed by 3-hydroxyacyl-[acyl-carrier-protein] dehydratase: A8C56_19595; UDP-3-O-[3-hydroxymyristoyl] N-acetylglucosamine deacetylase / 3-hydroxyacyl-[acyl-carrier-protein] dehydratase: A8C56_01310.
24) trans-Tetradec-2-enoyl-[acp] => Tetradecanoyl-[acp]. Tetradecanoyl-[acp] + NAD+ <=> trans-Tetradec-2-enoyl-[acp] + NADH + H+ (R04966, EC 1.3.1.9). Catalysed by enoyl-[acyl-carrier protein] reductase I: A8C56_09205; enoyl-[acyl-carrier protein] reductase II: A8C56_16375. Alternatively: Tetradecanoyl-[acp] + NADP+ <=> trans-Tetradec-2-enoyl-[acp] + NADPH + H+ (R04967, EC 1.3.1.10). Catalysed by enoyl-[acyl-carrier protein] reductase I: A8C56_09205.
25) Tetradecanoyl-[acp] + Malonyl-[acyl-carrier protein] => 3-Oxohexadecanoyl-[acp]. Tetradecanoyl-[acp] + Malonyl-[acyl-carrier protein] <=> 3-Oxohexadecanoyl-[acp] + CO2 + Acyl-carrier protein (R04968, EC 2.3.1.179, 2.3.1.41). Catalysed by 3-oxoacyl-[acyl-carrier-protein] synthase I: A8C56_19620, A8C56_19650, A8C56_19680, A8C56_23350; 3-oxoacyl-[acyl-carrier-protein] synthase II: A8C56_00440, A8C56_20085.
26) 3-Oxohexadecanoyl-[acp] => (3R)-3-Hydroxypalmitoyl-[acyl-carrier protein]. (3R)-3-Hydroxypalmitoyl-[acyl-carrier protein] + NADP+ <=> 3-Oxohexadecanoyl-[acp] + NADPH + H+ (R04543, EC 1.1.1.100). Catalysed by 3-oxoacyl-[acyl-carrier protein] reductase: A8C56_00300, A8C56_00555, A8C56_06505, A8C56_19505, A8C56_21085.
27) (3R)-3-Hydroxypalmitoyl-[acyl-carrier protein] => trans-Hexadec-2-enoyl-[acp]. (3R)-3-Hydroxypalmitoyl-[acyl-carrier protein] <=> trans-Hexadec-2-enoyl-[acp] + H2O (R04544, EC 4.2.1.59). Catalysed by 3-hydroxyacyl-[acyl-carrier-protein] dehydratase: A8C56_19595; UDP-3-O-[3-hydroxymyristoyl] N-acetylglucosamine deacetylase / 3-hydroxyacyl-[acyl-carrier-protein] dehydratase: A8C56_01310.
28) trans-Hexadec-2-enoyl-[acp] => Hexadecanoyl-[acp]. Hexadecanoyl-[acp] + NAD+ <=> trans-Hexadec-2-enoyl-[acp] + NADH + H+ (R04969, EC 1.3.1.9). Catalysed by enoyl-[acyl-carrier protein] reductase I: A8C56_09205; enoyl-[acyl-carrier protein] reductase II: A8C56_16375. Alternatively: Hexadecanoyl-[acp] + NADP+ <=> trans-Hexadec-2-enoyl-[acp] + NADPH + H+ (R04970, EC 1.3.1.10). Catalysed by enoyl-[acyl-carrier protein] reductase I: A8C56_09205.

Fatty acid biosynthesis, initiation (module M00082, complete in this genome)
1) Acetyl-CoA => Malonyl-CoA. ATP + Acetyl-CoA + HCO3- <=> ADP + Orthophosphate + Malonyl-CoA (R00742, EC 6.4.1.2). Catalysed by acetyl-CoA carboxylase, biotin carboxylase subunit: A8C56_16230; acetyl-CoA carboxylase carboxyl transferase subunit alpha: A8C56_08055; acetyl-CoA carboxylase carboxyl transferase subunit beta: A8C56_10620; acetyl-CoA carboxylase biotin carboxyl carrier protein: A8C56_16225.
2) Malonyl-CoA => Malonyl-[acyl-carrier protein]. Malonyl-CoA + Acyl-carrier protein <=> CoA + Malonyl-[acyl-carrier protein] (R01626, EC 2.3.1.39). Catalysed by [acyl-carrier-protein] S-malonyltransferase: A8C56_01785.
3) From the substrate of step 1: Acetyl-CoA => Acetyl-[acyl-carrier protein]. Reaction R01624. No gene is listed for this step.
4) Acetyl-[acyl-carrier protein] + Malonyl-[acyl-carrier protein] => Acetoacetyl-[acp]. Reaction R04355 (A8C56_19620, A8C56_19650, A8C56_19680, A8C56_23350, A8C56_00440, A8C56_20085), as in step 1 of module M00083.
  Alternative to steps 3-4: Acetyl-CoA + Malonyl-[acyl-carrier protein] => Acetoacetyl-[acp]. Acetyl-CoA + Malonyl-[acyl-carrier protein] <=> Acetoacetyl-[acp] + CoA + CO2 (R10707, EC 2.3.1.180). Catalysed by 3-oxoacyl-[acyl-carrier-protein] synthase III: A8C56_04470, A8C56_04710, A8C56_18450, A8C56_19205.

Further reactions
  (S)-3-Hydroxyhexadecanoyl-CoA <=> 3-Oxopalmitoyl-CoA. (S)-3-Hydroxyhexadecanoyl-CoA + NAD+ <=> 3-Oxopalmitoyl-CoA + NADH + H+ (R04737, EC 1.1.1.35). Catalysed by 3-hydroxyacyl-CoA dehydrogenase: A8C56_16445.
  3-Oxopalmitoyl-CoA <=> Tetradecanoyl-CoA + Acetyl-CoA. Tetradecanoyl-CoA + Acetyl-CoA <=> CoA + 3-Oxopalmitoyl-CoA (R03991, EC 2.3.1.16). Catalysed by acetyl-CoA acyltransferase: A8C56_02280.
  (S)-3-Hydroxytetradecanoyl-CoA <=> 3-Oxotetradecanoyl-CoA. (S)-3-Hydroxytetradecanoyl-CoA + NAD+ <=> 3-Oxotetradecanoyl-CoA + NADH (R04739, EC 1.1.1.35). Catalysed by 3-hydroxyacyl-CoA dehydrogenase: A8C56_16445.
  3-Oxotetradecanoyl-CoA <=> Lauroyl-CoA + Acetyl-CoA. Lauroyl-CoA + Acetyl-CoA <=> CoA + 3-Oxotetradecanoyl-CoA (R03858, EC 2.3.1.16). Catalysed by acetyl-CoA acyltransferase: A8C56_02280.
  (S)-3-Hydroxydodecanoyl-CoA <=> 3-Oxododecanoyl-CoA. (S)-3-Hydroxydodecanoyl-CoA + NAD+ <=> 3-Oxododecanoyl-CoA + NADH + H+ (R04741, EC 1.1.1.35). Catalysed by 3-hydroxyacyl-CoA dehydrogenase: A8C56_16445.
  3-Oxododecanoyl-CoA <=> Decanoyl-CoA + Acetyl-CoA. Decanoyl-CoA + Acetyl-CoA <=> CoA + 3-Oxododecanoyl-CoA (R04742, EC 2.3.1.16). Catalysed by acetyl-CoA acyltransferase: A8C56_02280.
  (S)-Hydroxydecanoyl-CoA <=> 3-Oxodecanoyl-CoA. (S)-Hydroxydecanoyl-CoA + NAD+ <=> 3-Oxodecanoyl-CoA + NADH + H+ (R04743, EC 1.1.1.35). Catalysed by 3-hydroxyacyl-CoA dehydrogenase: A8C56_16445.
  3-Oxodecanoyl-CoA <=> Octanoyl-CoA + Acetyl-CoA. Octanoyl-CoA + Acetyl-CoA <=> CoA + 3-Oxodecanoyl-CoA (R03778, EC 2.3.1.16). Catalysed by acetyl-CoA acyltransferase: A8C56_02280.
  (S)-3-Hydroxyoctanoyl-CoA <=> 3-Oxooctanoyl-CoA. (S)-3-Hydroxyoctanoyl-CoA + NAD+ <=> 3-Oxooctanoyl-CoA + NADH + H+ (R04745, EC 1.1.1.35). Catalysed by 3-hydroxyacyl-CoA dehydrogenase: A8C56_16445.
  3-Oxooctanoyl-CoA <=> Hexanoyl-CoA + Acetyl-CoA. Hexanoyl-CoA + Acetyl-CoA <=> CoA + 3-Oxooctanoyl-CoA (R04747, EC 2.3.1.16). Catalysed by acetyl-CoA acyltransferase: A8C56_02280.
  (S)-Hydroxyhexanoyl-CoA <=> 3-Oxohexanoyl-CoA. (S)-Hydroxyhexanoyl-CoA + NAD+ <=> 3-Oxohexanoyl-CoA + NADH + H+ (R04748, EC 1.1.1.35). Catalysed by 3-hydroxyacyl-CoA dehydrogenase: A8C56_16445.
  3-Oxohexanoyl-CoA <=> Butanoyl-CoA + Acetyl-CoA. Acetyl-CoA + Butanoyl-CoA <=> CoA + 3-Oxohexanoyl-CoA (R01177, EC 2.3.1.16, 2.3.1.9). Catalysed by acetyl-CoA C-acetyltransferase: A8C56_08680; acetyl-CoA acyltransferase: A8C56_02280.
  (S)-3-Hydroxybutanoyl-CoA <=> Acetoacetyl-CoA. (S)-3-Hydroxybutanoyl-CoA + NAD+ <=> Acetoacetyl-CoA + NADH + H+ (R01975, EC 1.1.1.35). Catalysed by 3-hydroxyacyl-CoA dehydrogenase: A8C56_16445.
  Acetoacetyl-CoA <=> Acetyl-CoA. 2 Acetyl-CoA <=> CoA + Acetoacetyl-CoA (R00238, EC 2.3.1.16, 2.3.1.9). Catalysed by acetyl-CoA C-acetyltransferase: A8C56_08680; acetyl-CoA acyltransferase: A8C56_02280.
  Hexadecanoic acid => Palmitoyl-CoA. ATP + Hexadecanoic acid + CoA <=> AMP + Palmitoyl-CoA + Diphosphate (R01280, EC 6.2.1.3). Catalysed by long-chain-fatty-acid---CoA ligase: A8C56_17800.
  Hexadecanoyl-[acp] => 3-Oxostearoyl-[acp]. Hexadecanoyl-[acp] + Malonyl-[acyl-carrier protein] <=> 3-Oxostearoyl-[acp] + Acyl-carrier protein + CO2 (R07762, EC 2.3.1.179, 2.3.1.41). Catalysed by 3-oxoacyl-[acyl-carrier-protein] synthase I: A8C56_19620, A8C56_19650, A8C56_19680, A8C56_23350; 3-oxoacyl-[acyl-carrier-protein] synthase II: A8C56_00440, A8C56_20085.
  3-Oxostearoyl-[acp] => (3R)-3-Hydroxyoctadecanoyl-[acyl-carrier protein]. 3-Oxostearoyl-[acp] + NADPH + H+ <=> (3R)-3-Hydroxyoctadecanoyl-[acyl-carrier protein] + NADP+ (R07763, EC 1.1.1.100). Catalysed by 3-oxoacyl-[acyl-carrier protein] reductase: A8C56_00300, A8C56_00555, A8C56_06505, A8C56_19505, A8C56_21085.
  (3R)-3-Hydroxyoctadecanoyl-[acyl-carrier protein] => (2E)-Octadecenoyl-[acp]. (3R)-3-Hydroxyoctadecanoyl-[acyl-carrier protein] <=> (2E)-Octadecenoyl-[acp] + H2O (R07764, EC 2.3.1.-, 4.2.1.-). Catalysed by 3-hydroxyacyl-[acyl-carrier-protein] dehydratase: A8C56_19595.
  (2E)-Octadecenoyl-[acp] => Octadecanoyl-[acyl-carrier protein]. (2E)-Octadecenoyl-[acp] + NADH + H+ <=> Octadecanoyl-[acyl-carrier protein] + NAD+ (R07765, EC 1.3.1.9). Catalysed by enoyl-[acyl-carrier protein] reductase I: A8C56_09205; enoyl-[acyl-carrier protein] reductase II: A8C56_16375.

Modules complete in this genome
  beta-Oxidation, acyl-CoA synthesis (M00086)
  Fatty acid biosynthesis, initiation (M00082)
  Fatty acid biosynthesis, elongation (M00083)
